Butanoate metabolism in Escherichia coli LF82
Subsystem of Path2Models BMID000000142365, a genome-scale metabolic model of Escherichia coli LF82. It holds 24 reactions and 53 genes.
The model assigns no subsystems; reactions are grouped by the KEGG pathway of their KEGG reaction, so a group may be only a fragment of its pathway. Arrows are two-way because the pipeline did not curate directions.

- H(+) + crotonoyl-CoA(4-) + FADH2 ⇌ H(+) + butanoyl-CoA + FAD in the intracellular. Butanoyl-CoA:oxygen 2-oxidoreductase (EC 1.3.3.6, 1.3.8.1, 1.3.8.7, 1.3.99.-, 1.3.99.2, 1.3.99.3), encoded by LF82_0616.
- H(+) + NADH(2-) + butanoyl-CoA ⇌ butanal + CoA + NAD(+) in the intracellular. butanal:NAD+ oxidoreductase (CoA-acylating) (EC 1.2.1.10, 1.2.1.57), encoded by LF82_0035.
- H(+) + NADH(2-) + butanal ⇌ butan-1-ol + NAD(+) in the intracellular. R03544 (EC 1.1.1.-), no gene assigned.
- H(+) + butanal + NADPH ⇌ butan-1-ol + NADP(+) in the intracellular. R03545 (EC 1.1.1.-), encoded by MetaCyc_GJE3_3051_MONOMER.
- 2 H(+) + succinate(2-) + NADPH ⇌ 4-oxobutanoate + H2O + NADP(+) in the intracellular. Succinate-semialdehyde:NADP+ oxidoreductase (EC 1.2.1.16, 1.2.1.79), encoded by LF82_0782 or MetaCyc_GJE3_2657_MONOMER.
- H(+) + acetoacetyl-CoA(4-) + NADPH ⇌ (S)-3-hydroxybutanoyl-CoA(4-) + NADP(+) in the intracellular. (S)-3-Hydroxybutanoyl-CoA:NADP+ oxidoreductase (EC 1.1.1.157, 1.1.1.35), encoded by LF82_0614 or LF82_0619.
- H(+) + NADH(2-) + acetoacetyl-CoA(4-) ⇌ (S)-3-hydroxybutanoyl-CoA(4-) + NAD(+) in the intracellular. (S)-3-Hydroxybutanoyl-CoA:NAD+ oxidoreductase (EC 1.1.1.157, 1.1.1.211, 1.1.1.35), encoded by LF82_0614 or LF82_0619.
- H2O + crotonoyl-CoA(4-) ⇌ (S)-3-hydroxybutanoyl-CoA(4-) in the intracellular. (S)-3-Hydroxybutanoyl-CoA hydro-lyase (EC 4.2.1.-, 4.2.1.116, 4.2.1.17, 4.2.1.55), encoded by LF82_0614 or LF82_0619.
- (R)-3-hydroxybutanoyl-CoA(4-) ⇌ (S)-3-hydroxybutanoyl-CoA(4-) in the intracellular. (S)-3-Hydroxybutanoyl-CoA 3-epimerase (EC 5.1.2.3), encoded by LF82_0614 or LF82_0619.
- 2 H(+) + NADH(2-) + succinate(2-) ⇌ 4-oxobutanoate + H2O + NAD(+) in the intracellular. Succinate-semialdehyde:NAD+ oxidoreductase (EC 1.2.1.16, 1.2.1.24), encoded by LF82_0782.
- H(+) + NADH(2-) + crotonoyl-CoA(4-) ⇌ butanoyl-CoA + NAD(+) in the intracellular. Butanoyl-CoA:(acceptor) 2,3-oxidoreductase (EC 1.3.1.44, 1.3.8.1, 1.3.99.2), encoded by LF82_0616.
- acetyl-CoA(4-) + butyrate ⇌ butanoyl-CoA + acetate in the intracellular. Butanoyl-CoA:acetate CoA-transferase (EC 2.8.3.8), encoded by LF82_0185 or LF82_0188 or MetaCyc_GJE3_2251_MONOMER or MetaCyc_GJE3_2252_MONOMER.
- diphosphate(3-) + AMP + butanoyl-CoA ⇌ CoA + ATP + butyrate in the intracellular. Butanoate:CoA ligase (AMP-forming) (EC 6.2.1.2, 6.2.1.30), encoded by LF82_0185 or LF82_0188.
- H(+) + butanoyl-CoA + NADPH ⇌ butanal + CoA + NADP(+) in the intracellular. butanal:NADP+ oxidoreductase (CoA-acylating) (EC 1.2.1.10, 1.2.1.57), encoded by MetaCyc_GJE3_1271_MONOMER.
- (R)-3-hydroxybutanoate + NAD(+) ⇌ H(+) + NADH(2-) + acetoacetate in the intracellular. (R)-3-Hydroxybutanoate:NAD+ oxidoreductase (EC 1.1.1.30), encoded by MetaCyc_GJE3_2432_MONOMER.
- 4-oxobutanoate + L-glutamate ⇌ 4-aminobutanoate + 2-oxoglutarate in the intracellular. 4-aminobutanoate:2-oxoglutarate aminotransferase (EC 2.6.1.19), encoded by MetaCyc_GJE3_2658_MONOMER.
- H(+) + L-glutamate ⇌ CO(2) + 4-aminobutanoate in the intracellular. L-glutamate 1-carboxy-lyase (4-aminobutanoate-forming) (EC 4.1.1.15, 4.1.1.19), encoded by LF82_0785 or LF82_0786 or MetaCyc_GJE3_134_MONOMER or MetaCyc_GJE3_1467_MONOMER or MetaCyc_GJE3_3568_MONOMER.
- H(+) + 2 pyruvate ⇌ CO(2) + 2-acetyllactate in the intracellular. pyruvate:pyruvate acetaldehydetransferase (decarboxylating) (EC 2.2.1.6, 4.1.3.18), encoded by LF82_1102 or LF82_1106 or LF82_1107 or LF82_1108 or LF82_1109 or LF82_1110 or MetaCyc_GJE3_77_MONOMER or MetaCyc_GJE3_78_MONOMER or MetaCyc_GJE3_3736_MONOMER or MetaCyc_GJE3_3737_MONOMER or MetaCyc_GJE3_3825_MONOMER or MetaCyc_GJE3_3826_MONOMER.
- H(+) + CO(2) + reduced ferredoxin + acetyl-CoA(4-) ⇌ CoA + oxidized ferredoxin + pyruvate in the intracellular. pyruvate:ferredoxin 2-oxidoreductase (CoA-acetylating) (EC 1.2.7.-, 1.2.7.1), encoded by LF82_0014 or LF82_0015 or LF82_1218 or LF82_1622 or LF82_1624 or LF82_2234 or LF82_2650 or LF82_642 or LF82_2789.
- CoA + pyruvate ⇌ acetyl-CoA(4-) + formate in the intracellular. Acetyl-CoA:formate C-acetyltransferase (EC 1.97.1.4, 2.3.1.54), encoded by LF82_1622 or LF82_1624 or LF82_2234 or LF82_2650 or LF82_0014 or LF82_0015 or LF82_1218 or LF82_642 or MetaCyc_GJE3_758_MONOMER or MetaCyc_GJE3_842_MONOMER or MetaCyc_GJE3_4032_MONOMER.
- CoA + acetoacetyl-CoA(4-) ⇌ 2 acetyl-CoA(4-) in the intracellular. Acetyl-CoA:acetyl-CoA C-acetyltransferase (EC 2.3.1.16, 2.3.1.9), encoded by LF82_0186 or LF82_3647.
- succinate(2-) + Ubiquinone ⇌ Ubiquinol + fumarate(2-) in the intracellular. Succinate:ubiquinone oxidoreductase (EC 1.3.5.1), encoded by LF82_0732 or LF82_0733 or LF82_0734 or LF82_0735 or LF82_2097 or LF82_2098 or LF82_2099 or LF82_2100.
- fumarate(2-) ⇌ maleate(2-) in the intracellular. Maleate cis-trans-isomerase (EC 5.2.1.1), no gene assigned.
- H2O + crotonoyl-CoA(4-) ⇌ (R)-3-hydroxybutanoyl-CoA(4-) in the intracellular. (3R)-3-Hydroxybutanoyl-CoA hydro-lyase (EC 1.1.1.36, 4.2.1.55), no gene assigned.